iso-bile acids biosynthesis I in an organism or community that the file does not name
Subsystem of B_producta (DriesClose/Validation-PaRMMoSaHN), a genome-scale metabolic model of an organism or community that the file does not name. It holds 8 reactions and 5 genes.

reaction | equation | compartment | EC | gene rule | PMID
rxn02890_c0: 3alpha-Hydroxy-5beta-cholanate:NAD+ oxidoreductase | NAD + Lithocholate ⇌ H+ + NADH + 3-Oxo-5beta-cholanate | cytosol | 1.1.1.52 | OCPOBL_03325 or OCPOBL_15240 or OCPOBL_19790 | -
rxn41954_c0: 3beta-hydroxycholanate 3-dehydrogenase (NAD+) forming isoLCA | NAD + Isolithocholate ⇌ H+ + NADH + 3-Oxo-5beta-cholanate | cytosol | 1.1.1.391 | OCPOBL_19790 or OCPOBL_27160 or OCPOBL_27470 | -
rxn21854_c0: 3,7,12-trioxo-5beta-cholanate dehydrogenase | NAD + Cholate ⇌ H+ + NADH + (5beta,7alpha,12alpha)-7,12-dihydroxy-3-oxocholan-24-oate | cytosol | 1.1.1.52 | OCPOBL_03325 or OCPOBL_19790 | -
rxn21855_c0: 3beta-hydroxysteroid dehydrogenase | H+ + NADH + (5beta,7alpha,12alpha)-7,12-dihydroxy-3-oxocholan-24-oate ⇌ NAD + (3beta,5beta,7alpha,12alpha)-3,7,12-trihydroxycholan-24-oate | cytosol | 1.1.1.391 | OCPOBL_03325 or OCPOBL_19790 or OCPOBL_27160 or OCPOBL_27470 | -
rxn42927_c0: 3beta-hydroxycholanate 3-dehydrogenase (NAD+) forming isoDCA | NAD + 3beta,12alpha-dihydroxy-5beta-cholan-24-oate ⇌ H+ + NADH + (5beta,12alpha)-12-hydroxy-3-oxocholan-24-oate | cytosol | 1.1.1.391 | OCPOBL_19790 or OCPOBL_27160 or OCPOBL_27470 | -
rxn45097_c0: 3alpha-hydroxycholanate dehydrogenase (NAD+) utilizing DCA | NAD + Deoxycholate ⇌ H+ + NADH + (5beta,12alpha)-12-hydroxy-3-oxocholan-24-oate | cytosol | - | OCPOBL_03325 or OCPOBL_15240 or OCPOBL_19790 | -
rxn90075_c0: 3-alpha hydroxysteroid dehydrogenase, NAD+ dependent | NAD [cytosol] + Cholate [extracellular space] ⇌ H+ [cytosol] + NADH [cytosol] + (5beta,7alpha,12alpha)-7,12-dihydroxy-3-oxocholan-24-oate [extracellular space] | several | 1.1.1.52 | OCPOBL_03325 or OCPOBL_19790 | -
rxn90076_c0: 3-beta hydroxysteroid dehydrogenase, NAD+ dependent | H+ [cytosol] + NADH [cytosol] + (5beta,7alpha,12alpha)-7,12-dihydroxy-3-oxocholan-24-oate [extracellular space] ⇌ NAD [cytosol] + (3beta,5beta,7alpha,12alpha)-3,7,12-trihydroxycholan-24-oate [extracellular space] | several | 1.1.1.391 | OCPOBL_03325 or OCPOBL_19790 or OCPOBL_27160 or OCPOBL_27470 | -